One subsystem of Methanosarcina_barkeri_str._fusaro_SEED_model (yw595/SEED), a genome-scale metabolic model of Methanosarcina barkeri str. Fusaro: 5 reactions and 5 genes.
The model file names no subsystems; reactions are grouped by the subsystem or pathway that their identifiers have in BiGG, VMH, KEGG or MetaCyc, so a group may be only a fragment of its pathway.

reaction | equation | compartment | EC | gene rule | PMID
Acetyl phosphate phosphohydrolase | H2O + Acetylphosphate => Phosphate + Acetate + 2 H+ | cytosol | 3.6.1.7 | MBd2052 | -
(S)-Malate:NADP+ oxidoreductase | NADP + L-Malate <=> NADPH + Oxaloacetate + H+ | cytosol | 1.1.1.82 | MBd1031 | -
(S)-Malate:NADP+ oxidoreductase(oxaloacetate-decarboxylating) | NAD + L-Malate <=> NADH + CO2 + Pyruvate | cytosol | 1.1.1.39 | MBd2694 | -
ATP:pyruvate,orthophosphate phosphotransferase | ATP + Phosphate + Pyruvate + H+ => PPi + AMP + Phosphoenolpyruvate | cytosol | 2.7.9.1 | MBd2546 | -
ATP:pyruvate,water phosphotransferase | H2O + ATP + Pyruvate => Phosphate + AMP + Phosphoenolpyruvate + H+ | cytosol | 2.7.9.2 | MBd1302orMBd2674orMBd2042 | -

Subsystem: Pyruvate metabolism